One subsystem of iAH991_rebuilt (Unsaif/metabolic_modelling_advancements), a genome-scale metabolic model of Bacteroides thetaiotaomicron VPI-5482: 3 reactions and 3 genes.

1. Bile acid hydrolase (glycocholate), EC 3.5.1.24
   H2O + glycocholate -> H+ + Cholate + Glycine  (cytosol)
   Genes: BT_1259 or BT_2086
   Evidence: PMID 10993

2. 7-alpha-hydroxysteroid dehydrogenase, EC 1.1.1.159
   Cholate + NAD+ <-> H+ + 3alpha,12alpha-Dihydroxy-7-oxo-5beta-cholanate + NADH  (cytosol)
   Genes: BT_1911
   Evidence: PMID 189820

3. Bile acid hydrolase (taurocholate), EC 3.5.1.24
   H2O + taurocholic acid -> H+ + Cholate + Taurine  (cytosol)
   Genes: BT_1259 or BT_2086
   Evidence: PMID 10993

Genes: BT_1911, BT_1259, BT_2086

Subsystem: Bile Acid Metabolism